Biotin metabolism in Firmicutes bacterium ASF500
Subsystem of 1378168.0 (lanl/friendlyNets), a genome-scale metabolic model of Firmicutes bacterium ASF500. It holds 6 reactions and 1 gene.
The model file names no subsystems; reactions are grouped by the subsystem or pathway that their identifiers have in BiGG, VMH, KEGG or MetaCyc, so a group may be only a fragment of its pathway.

reaction | equation | compartment | EC | gene rule | PMID
Biotin:CoA ligase (AMP-forming) | BIOT + ATP => PPi + Biotinyl-5-AMP | cytosol | 6.2.1.11, 6.3.4.10, 6.3.4.11 | USF25149.1 | -
Biotinyl-5'-AMP:apo-[carboxylase] ligase (AMP-forming) | Biotinyl-5-AMP + Apo-[carboxylase] <=> AMP + H+ + Holo-[carboxylase] | cytosol | 6.3.4.10, 6.3.4.11, 6.3.4.15 | USF25149.1 | -
pimelyl-[acyl-carrier protein] methyl ester hydrolase | O-[S-(6-methoxycarbonylhexanoyl)pantetheine-4'-phosphoryl]-L-serine(1-) residue + H2O => Methanol + 7-Hydroxy-7-oxoheptanoyl-[acyl-carrier protein] | cytosol | 3.1.1.85 | - | -
RXN-11484 | L-Alanine + H+ + 7-Hydroxy-7-oxoheptanoyl-[acyl-carrier protein] => CO2 + 8-Amino-7-oxononanoate + ACP | cytosol | 2.3.1.47 | - | -
S-Adenosyl-L-methionine:8-amino-7-oxononanoate aminotransferase | 8-Amino-7-oxononanoate + S-Adenosyl-L-methionine => 7-8-Diaminononanoate + S-Adenosyl-4-methylthio-2-oxobutanoate | cytosol | 2.6.1.62 | - | -
7,8-Diaminononanoate:carbon-dioxide cyclo-ligase | ATP + CO2 + 7-8-Diaminononanoate => ADP + Phosphate + 3 H+ + Dethiobiotin | cytosol | 6.3.3.3 | - | -